Pathway: beta-Alanine metabolism - Photorhabdus laumondii subsp. laumondii DSPV002N
KEGG pathway plum00410
Organism: Photorhabdus laumondii subsp. laumondii DSPV002N (Prokaryotes > Bacteria > Enterobacteria > Photorhabdus)
Derived from the reference map by orthology, which does not show that the pathway is active here.
Only part of this genome's gene assignments is listed here.
Class: Metabolism > Metabolism of other amino acids

[Reactions]
- Propanoyl-CoA <=> Propenoyl-CoA. Propanoyl-CoA + Oxygen <=> Propenoyl-CoA + Hydrogen peroxide (R12356, EC 1.3.3.6). Catalysed by acyl-CoA oxidase: A4R40_11660.
- Propenoyl-CoA <=> 3-Hydroxypropionyl-CoA. 3-Hydroxypropionyl-CoA <=> Propenoyl-CoA + H2O (R03045, EC 4.2.1.17). Catalysed by 3-hydroxyacyl-CoA dehydrogenase / enoyl-CoA hydratase / 3-hydroxybutyryl-CoA epimerase: fadJ (A4R40_15980); 3-hydroxyacyl-CoA dehydrogenase / enoyl-CoA hydratase / 3-hydroxybutyryl-CoA epimerase / enoyl-CoA isomerase: fadB (A4R40_21835).
- 3-Oxopropanoate => Acetyl-CoA. 3-Oxopropanoate + CoA + NAD+ <=> Acetyl-CoA + CO2 + NADH + H+ (R00705, EC 1.2.1.18, 1.2.1.27). Catalysed by malonate-semialdehyde dehydrogenase (acetylating) / methylmalonate-semialdehyde dehydrogenase: A4R40_09060.
- 3-Oxopropanoate => Acetyl-CoA. 3-Oxopropanoate + CoA + NADP+ <=> Acetyl-CoA + CO2 + NADPH + H+ (R00706, EC 1.2.1.18). Catalysed by malonate-semialdehyde dehydrogenase (acetylating) / methylmalonate-semialdehyde dehydrogenase: A4R40_09060.
- 3-Oxopropanoate <=> beta-Alanine. L-Alanine + 3-Oxopropanoate <=> Pyruvate + beta-Alanine (R00907, EC 2.6.1.18). Catalysed by beta-alanine--pyruvate transaminase: A4R40_11320.
- beta-Alanine <=> 3-Oxopropanoate. beta-Alanine + 2-Oxoglutarate <=> 3-Oxopropanoate + L-Glutamate (R00908, EC 2.6.1.19). Catalysed by 4-aminobutyrate aminotransferase: A4R40_11715.
- beta-Alanine => Pantothenate. ATP + (R)-Pantoate + beta-Alanine <=> AMP + Diphosphate + Pantothenate (R02473, EC 6.3.2.1). Catalysed by pantoate--beta-alanine ligase: panC (A4R40_04350).
- L-Aspartate => beta-Alanine. L-Aspartate <=> beta-Alanine + CO2 (R00489, EC 4.1.1.11). Catalysed by aspartate 1-decarboxylase: A4R40_04345.
- 3-Aminopropanal => beta-Alanine. 3-Aminopropanal + NAD+ + H2O <=> beta-Alanine + NADH + H+ (R00904, EC 1.2.1.3). Catalysed by aldehyde dehydrogenase (NAD+): A4R40_00705, A4R40_18610.
- 4-Aminobutyraldehyde => 4-Aminobutanoate. 4-Aminobutyraldehyde + NAD+ + H2O <=> 4-Aminobutanoate + NADH + H+ (R02549, EC 1.2.1.3). Catalysed by aldehyde dehydrogenase (NAD+): A4R40_00705, A4R40_18610.
